PHAs Metabolism in Pseudomonas putida KT2440
Subsystem of 260223_iJN1463_updated_6 (AzizBenA/iJN1463_plastic_producer), a genome-scale metabolic model of Pseudomonas putida KT2440. It holds 150 reactions and 11 genes.
The model file names no subsystems; reactions are grouped by the subsystem or pathway that their identifiers have in BiGG, VMH, KEGG or MetaCyc, so a group may be only a fragment of its pathway.

- (R)-3-Hydroxydecanoyl-[acyl-carrier protein] + CoA <-> Acyl carrier protein + (R)-Hydroxydecanoyl-CoA in the cytosol. 3 Hydroxyacyl ACPCoA Transacylase, encoded by PP_1408.
- (R)-3-Hydroxydodecanoyl-[acyl-carrier protein] + CoA <-> Acyl carrier protein + (R)-3-Hydroxydodecanoyl-CoA in the cytosol. 3 Hydroxyacyl ACPCoA Transacylase, encoded by PP_1408.
- (R)-3-hydroxy-cis-dodec-5-enoyl-[acyl-carrier protein] + CoA <-> Acyl carrier protein + (R)-Hydroxydodecanoyl-5-en-CoA in the cytosol. 3 Hydroxyacyl ACPCoA Transacylase, encoded by PP_1408.
- (R)-3-Hydroxytetradecanoyl-[acyl-carrier protein] + CoA <-> Acyl carrier protein + (R)-3-hydroxytetradecanoyl-coa in the cytosol. 3 Hydroxyacyl ACPCoA Transacylase, encoded by PP_1408.
- (R)-3-hydroxy-cis-myristol-7-eoyl-[acyl-carrier protein] + CoA <-> Acyl carrier protein + (R)-3-hydroxy-cis-myristol-7-eoyl-CoA in the cytosol. 3 Hydroxyacyl ACPCoA Transacylase, encoded by PP_1408.
- (R)-3-Hydroxyhexanoyl-[acyl-carrier protein] + CoA <-> Acyl carrier protein + (R)-Hydroxyhexanoyl-CoA in the cytosol. 3 Hydroxyacyl ACPCoA Transacylase, encoded by PP_1408.
- (R)-3-Hydroxyoctanoyl-[acyl-carrier protein] + CoA <-> Acyl carrier protein + (R)-Hydroxyoctanoyl-CoA in the cytosol. 3 Hydroxyacyl ACPCoA Transacylase, encoded by PP_1408.
- Pre existent Polyhydroxyalkanoate granule + (R)-Hydroxyoctanoyl-CoA -> C80 Medium chain length aliphatic Polyhydroxyalkanoate + CoA in the cytosol. Poly  3 hydroxyalkanoate  polymerase, encoded by phaA [PP_5003] or phaC-II [PP_5005].
- C80 Medium chain length aliphatic Polyhydroxyalkanoate + H2O -> Pre existent Polyhydroxyalkanoate granule + 3 hydroxyoctanoic acid + H+ in the cytosol. Poly 3 hydroxyalkanoate depolymerase  C80, encoded by phaB [PP_5004].
- Pre existent Polyhydroxyalkanoate granule + (R)-Hydroxydecanoyl-CoA -> C100 Medium chain length aliphatic Polyhydroxyalkanote + CoA in the cytosol. Poly  3 hydroxyalkanoate  polymerase, encoded by phaA [PP_5003] or phaC-II [PP_5005].
- C100 Medium chain length aliphatic Polyhydroxyalkanote + H2O -> Pre existent Polyhydroxyalkanoate granule + 3 hydroxydecanoic acid + H+ in the cytosol. Poly 3 hydroxyalkanoate depolymerase  C100, encoded by phaB [PP_5004].
- Pre existent Polyhydroxyalkanoate granule + 3 Hydroxy 4Z decenoyl CoA -> C101 Medium chain length aliphatic Polyhydroxyalkanote + CoA in the cytosol. Poly  3 hydroxyalkanoate  polymerase, encoded by phaA [PP_5003] or phaC-II [PP_5005].
- C101 Medium chain length aliphatic Polyhydroxyalkanote + H2O -> Pre existent Polyhydroxyalkanoate granule + 3 Hydroxy 4Z decenic acid + H+ in the cytosol. Poly 3 hydroxyalkanoate depolymerase  C101, encoded by phaB [PP_5004].
- Pre existent Polyhydroxyalkanoate granule + (R)-3-Hydroxydodecanoyl-CoA -> C120 Medium chain length Polyhydroxyalkanoate + CoA in the cytosol. Poly  3 hydroxyalkanoate  polymerase, encoded by phaA [PP_5003].
- C120 Medium chain length Polyhydroxyalkanoate + H2O -> Pre existent Polyhydroxyalkanoate granule + 3 Hydroxydodecanoic acid + H+ in the cytosol. Poly 3 hydroxyalkanoate depolymerase  C120, encoded by phaB [PP_5004].
- Pre existent Polyhydroxyalkanoate granule + (R)-Hydroxydodecanoyl-5-en-CoA -> C121 Medium chain length Polylydroxyalkanoate + CoA in the cytosol. Poly  3 hydroxyalkanoate  polymerase, encoded by phaA [PP_5003].
- C121 Medium chain length Polylydroxyalkanoate + H2O -> Pre existent Polyhydroxyalkanoate granule + 3 Hydroxydodecanoic 5 en acid + H+ in the cytosol. Poly 3 hydroxyalkanoate depolymerase  C121, encoded by phaB [PP_5004].
- Pre existent Polyhydroxyalkanoate granule + 3 hydroxy 6Z dodedecenyl CoA -> C121d5 Medium chain length Polyhydroxyalkanoate + CoA in the cytosol. Poly  3 hydroxyalkanoate  polymerase, encoded by phaA [PP_5003].
- C121d5 Medium chain length Polyhydroxyalkanoate + H2O -> Pre existent Polyhydroxyalkanoate granule + 3 Hydroxydodecanoic 6 en acid + H+ in the cytosol. Poly 3 hydroxyalkanoate depolymerase  C121d6, encoded by phaB [PP_5004].
- Pre existent Polyhydroxyalkanoate granule + (R)-3-hydroxytetradecanoyl-coa -> C140 Medium chain length Polylydroxyalkanoate + CoA in the cytosol. Poly  3 hydroxyalkanoate  polymerase, encoded by phaA [PP_5003].
- C140 Medium chain length Polylydroxyalkanoate + H2O -> Pre existent Polyhydroxyalkanoate granule + 3 Hydroxytetradecanoic acid + H+ in the cytosol. Poly 3 hydroxyalkanoate depolymerase  C140, encoded by phaB [PP_5004].
- Pre existent Polyhydroxyalkanoate granule + (R)-3-hydroxy-cis-myristol-7-eoyl-CoA -> C141 Medium chain length Polyhydroxyalkanoate + CoA in the cytosol. Poly  3 hydroxyalkanoate  polymerase, encoded by phaA [PP_5003].
- C141 Medium chain length Polyhydroxyalkanoate + H2O -> Pre existent Polyhydroxyalkanoate granule + 3 hydroxy cis myristol 7 en + H+ in the cytosol. Poly 3 hydroxyalkanoate depolymerase  C141, encoded by phaB [PP_5004].
- Pre existent Polyhydroxyalkanoate granule + 3 hydroxy 5Z tetradecenyl CoA -> C141 Medium chain length Polyhydroxyalkanoate cis 5 + CoA in the cytosol. Poly  3 hydroxyalkanoate  polymerase, encoded by phaA [PP_5003].
- C141 Medium chain length Polyhydroxyalkanoate cis 5 + H2O -> Pre existent Polyhydroxyalkanoate granule + 3 hydroxy 5Z tetradecenic acid + H+ in the cytosol. Poly 3 hydroxyalkanoate depolymerase  C141, encoded by phaB [PP_5004].
- Pre existent Polyhydroxyalkanoate granule + 3 hydroxy 5Z 8Z tetradecedienyl CoA -> C142 Medium chain length Polyhydroxyalkanoate + CoA in the cytosol. Poly  3 hydroxyalkanoate  polymerase, encoded by phaA [PP_5003].
- C142 Medium chain length Polyhydroxyalkanoate + H2O -> Pre existent Polyhydroxyalkanoate granule + 3 hydroxy 5Z 8Z tetradecedienic acid + H+ in the cytosol. Poly 3 hydroxyalkanoate depolymerase  C142, encoded by phaB [PP_5004].
- Pre existent Polyhydroxyalkanoate granule + (R)-Hydroxyhexanoyl-CoA -> C60 Medium chain length aliphatic Polyhydroxyalkanoate + CoA in the cytosol. Poly  3 hydroxyalkanoate  polymerase, encoded by phaA [PP_5003] or phaC-II [PP_5005].
- C60 Medium chain length aliphatic Polyhydroxyalkanoate + H2O -> Pre existent Polyhydroxyalkanoate granule + 3 hydroxyhexanoic acid + H+ in the cytosol. Poly 3 hydroxyalkanoate depolymerase  C60, encoded by phaB [PP_5004].
- (R)-3-Hydroxybutyryl-CoA + Pre existent Polyhydroxyalkanoate granule -> C40 Medium chain length aliphatic Polyhydroxyalcanoate + CoA in the cytosol. Poly  3 hydroxyalkanoate  polymerase  R 3 Hydroxybutanoyl CoA, encoded by phaA [PP_5003] or phaC-II [PP_5005].
- C40 Medium chain length aliphatic Polyhydroxyalcanoate + H2O -> Pre existent Polyhydroxyalkanoate granule + (R)-3-Hydroxybutanoate + H+ in the cytosol. Poly 3 hydroxyalkanoate depolymerase  C40, encoded by phaB [PP_5004].
- Pre existent Polyhydroxyalkanoate granule + 3 Hydroxpypentoyl CoA -> C50 Medium chain length aliphatic Polyhydroxyalkanoate + CoA in the cytosol. Poly  3 hydroxyalkanoate  polymerase  R 3 Hydroxypentanoyl CoA, encoded by phaC-II [PP_5005] or phaA [PP_5003].
- C50 Medium chain length aliphatic Polyhydroxyalkanoate + H2O -> Pre existent Polyhydroxyalkanoate granule + 3 Hydroxypentanoic acid + H+ in the cytosol. Poly 3 hydroxyalkanoate depolymerase  C50, encoded by phaB [PP_5004].
- Pre existent Polyhydroxyalkanoate granule + 3 Hydroxyheptanoyl CoA -> C70 Medium chain length aliphatic Polyhydroxyalkanoate + CoA in the cytosol. Poly  3 hydroxyalkanoate  polymerase  R 3 Hydroxyheptanoyl CoA, encoded by phaC-II [PP_5005] or phaA [PP_5003].
- C70 Medium chain length aliphatic Polyhydroxyalkanoate + H2O -> Pre existent Polyhydroxyalkanoate granule + 3 hydroxyheptanoic acid + H+ in the cytosol. Poly 3 hydroxyalkanoate depolymerase  C70, encoded by phaB [PP_5004].
- Pre existent Polyhydroxyalkanoate granule + 3 Hydroxynonanoyl CoA -> C90 Medium chain length aliphatic Polyhydroxyalkanoate + CoA in the cytosol. Poly  3 hydroxyalkanoate  polymerase  R 3 Hydroxynonanoyl CoA, encoded by phaC-II [PP_5005] or phaA [PP_5003].
- C90 Medium chain length aliphatic Polyhydroxyalkanoate + H2O -> Pre existent Polyhydroxyalkanoate granule + 3 hydroxynonanoic acid + H+ in the cytosol. Poly 3 hydroxyalkanoate depolymerase  C90, encoded by phaB [PP_5004].
- Pre existent Polyhydroxyalkanoate granule + 3 Hydroxyphenyldecanoyl CoA -> C100 Medium chain length phenyl Polyhydroxyalkanoate + CoA in the cytosol. Poly  3 hydroxyalkanoate  polymerase  R 3 Hydroxyphenyldecanoyl CoA, encoded by phaA [PP_5003].
- C100 Medium chain length phenyl Polyhydroxyalkanoate + H2O -> Pre existent Polyhydroxyalkanoate granule + 3 Hydroxy 10 phenyldecanoic acid + H+ in the cytosol. Poly 3 hydroxyalkanoate depolymerase  Phenyl C100, encoded by phaB [PP_5004].
- Pre existent Polyhydroxyalkanoate granule + 3 Hydroxyphenylbutanoyl CoA -> C40 Medium chain length phenyl Polyhydroxyalkanoate + CoA in the cytosol. Poly  3 hydroxyalkanoate  polymerase  R 3 Hydroxyphenylbutyryl CoA, encoded by phaA [PP_5003].
- C40 Medium chain length phenyl Polyhydroxyalkanoate + H2O -> Pre existent Polyhydroxyalkanoate granule + 3 Hydroxyphenylbutanoic acid + H+ in the cytosol. Poly 3 hydroxyalkanoate depolymerase  Phenyl C40, encoded by phaB [PP_5004].
- Pre existent Polyhydroxyalkanoate granule + 3 Hydroxyphenylpentanoyl CoA -> C50 Medium chaing length phenyl Polyhydroxyalkanoate + CoA in the cytosol. Poly  3 hydroxyalkanoate  polymerase  R 3 Hydroxyphenylpentanoyl CoA, encoded by phaC-II [PP_5005] or phaA [PP_5003].
- C50 Medium chaing length phenyl Polyhydroxyalkanoate + H2O -> Pre existent Polyhydroxyalkanoate granule + 3 Hydroxy 5 phenylpentanoic acic + H+ in the cytosol. Poly 3 hydroxyalkanoate depolymerase  Phenyl C50, encoded by phaB [PP_5004].
- Pre existent Polyhydroxyalkanoate granule + 3 Hydroxyphenylhexanoyl CoA -> C60 Medium chaing length phenyl Polyhydroxyalkanoate + CoA in the cytosol. Poly  3 hydroxyalkanoate  polymerase  R 3 Hydroxyphenylhexanoyl CoA, encoded by phaA [PP_5003].
- C60 Medium chaing length phenyl Polyhydroxyalkanoate + H2O -> Pre existent Polyhydroxyalkanoate granule + 3 Hydroxy 6 phenylhexanoic acid + H+ in the cytosol. Poly 3 hydroxyalkanoate depolymerase  Phenyl C60, encoded by phaB [PP_5004].
- Pre existent Polyhydroxyalkanoate granule + 3 Hydroxyphenylheptanoyl CoA -> C70 Medium chain length phenyl Polyhydroxyalkanoate + CoA in the cytosol. Poly  3 hydroxyalkanoate  polymerase  R 3 Hydroxyphenylheptanoyl CoA, encoded by phaA [PP_5003].
- C70 Medium chain length phenyl Polyhydroxyalkanoate + H2O -> Pre existent Polyhydroxyalkanoate granule + 3 Hydroxy 7 phenylheptanoic acid + H+ in the cytosol. Poly 3 hydroxyalkanoate depolymerase  Phenyl C70, encoded by phaB [PP_5004].
- Pre existent Polyhydroxyalkanoate granule + 3 Hydroxyphenyloctanoyl CoA -> C80 Medium chain length phenyl Polyhydroxyalkanoate + CoA in the cytosol. Poly  3 hydroxyalkanoate  polymerase  R 3 Hydroxyphenyloctanoyl CoA, encoded by phaA [PP_5003].
- C80 Medium chain length phenyl Polyhydroxyalkanoate + H2O -> Pre existent Polyhydroxyalkanoate granule + 3 Hydroxy 8 phenyloctanoic acid + H+ in the cytosol. Poly 3 hydroxyalkanoate depolymerase  Phenyl C80, encoded by phaB [PP_5004].
- Pre existent Polyhydroxyalkanoate granule + 3 Hydroxyphenylnonanoyl CoA -> C90 Medium chain length phenyl Polyhydroxyalkanoate + CoA in the cytosol. Poly  3 hydroxyalkanoate  polymerase  R 3 Hydroxyphenylnonanoyl CoA, encoded by phaA [PP_5003].
- C90 Medium chain length phenyl Polyhydroxyalkanoate + H2O -> Pre existent Polyhydroxyalkanoate granule + 3 Hydroxy 9 phenylnonanoic acid + H+ in the cytosol. Poly 3 hydroxyalkanoate depolymerase  Phenyl C90, encoded by phaB [PP_5004].
- Pre existent Polyhydroxyalkanoate granule + 3 Hydroxy 4 acetylthiobutanyl CoA -> C40 Medium chain length acetylthio Polyhydroxyalkanoate + CoA in the cytosol. Poly  3 hydroxyalkanoate  polymerase  R 3 Hydroxyacetylthiobutanoyl CoA, encoded by phaA [PP_5003] or phaC-II [PP_5005].
- C40 Medium chain length acetylthio Polyhydroxyalkanoate + H2O -> Pre existent Polyhydroxyalkanoate granule + 3 Hydroxy 4 acetylthiobutanoic acid + H+ in the cytosol. Poly 3 hydroxyalkanoate depolymerase  Acetylthio C40, encoded by phaB [PP_5004].
- Pre existent Polyhydroxyalkanoate granule + 3 Hydroxy 6 acetylthiohexanoyl CoA -> C60 Medium chain length acetylthio Polyhydroxyalkanoate + CoA in the cytosol. Poly  3 hydroxyalkanoate  polymerase  R 3 Hydroxyacetylthiohexanoyl CoA, encoded by phaA [PP_5003] or phaC-II [PP_5005].
- C60 Medium chain length acetylthio Polyhydroxyalkanoate + H2O -> Pre existent Polyhydroxyalkanoate granule + 3 Hydroxy 6acetylthiohexanoic acid + H+ in the cytosol. Poly 3 hydroxyalkanoate depolymerase  Acetylthio C60, encoded by phaB [PP_5004].
- 3 Hydroxy 6acetylthiohexanoic acid + ATP + CoA -> 3 Hydroxy 6 acetylthiohexanoyl CoA + AMP + Diphosphate in the cytosol. R 3 Hydroxyacid Acyl CoA Synthetase  Acetylthio C60, encoded by fadD-I [PP_4549] or fadD-II [PP_4550].
- 3 Hydroxy 6 acetylthiohexanoyl CoA <-> 6 acetylthiohex 2 enoyl CoA + H2O in the cytosol. 3 hydroxyacyl Coa dehydratase   3R  3 hydroxy 6 acetylthiohexanoyl CoA, encoded by PP_4817 or PP_4552.
- 3 Hydroxy 6 acetylthiohexanoyl CoA + H2O -> 3 Hydroxy 6acetylthiohexanoic acid + CoA + H+ in the cytosol. R hydroxy acetylthio acyl CoA thioesterase  Acetylthio C60, encoded by tesB [PP_4762].
- 3 Oxo 6 acetylthiohexanoyl CoA + H+ + NADPH <-> 3 Hydroxy 6 acetylthiohexanoyl CoA + NADP+ in the cytosol. R  Hydroxyacyl CoANADP oxidoreductase, encoded by fabG [PP_1914].
- 3 Hydroxy 4 acetylthiobutanoic acid + ATP + CoA -> 3 Hydroxy 4 acetylthiobutanyl CoA + AMP + Diphosphate in the cytosol. R 3 Hydroxyacid Acyl CoA Synthetase  Acetylthio C40, encoded by fadD-I [PP_4549] or fadD-II [PP_4550].
- 3 Hydroxy 4 acetylthiobutanyl CoA <-> 4 acetylthiobut 2 enoyl CoA + H2O in the cytosol. 3 hydroxyacyl Coa dehydratase   3R  3 hydroxy 4 acetylthiobutanoyl CoA, encoded by PP_4817.
- 3 Hydroxy 4 acetylthiobutanyl CoA + H2O -> 3 Hydroxy 4 acetylthiobutanoic acid + CoA + H+ in the cytosol. R hydroxy acetylthio acyl CoA thioesterase  Acetylthio C40, encoded by tesB [PP_4762].
- 3 Hydroxy 9 phenylnonanoic acid + ATP + CoA -> 3 Hydroxyphenylnonanoyl CoA + AMP + Diphosphate in the cytosol. R 3 Hydroxyacid Acyl CoA Synthetase  Phenyl C90, encoded by fadD-I [PP_4549] or fadD-II [PP_4550].
- 3 Hydroxyphenylnonanoyl CoA <-> H2O + Phenyl nona 2 enoyl CoA in the cytosol. 3 hydroxyacyl Coa dehydratase   3R  3 hydroxyphenylnonanoyl CoA, encoded by PP_4817 or PP_4552.
- 3 Hydroxyphenylnonanoyl CoA + H2O -> 3 Hydroxy 9 phenylnonanoic acid + CoA + H+ in the cytosol. R hydroxy phenyl acyl CoA thioesterase  Phenyl C90, encoded by tesB [PP_4762].
- 3 Oxophenylnonanoyl CoA + H+ + NADPH <-> 3 Hydroxyphenylnonanoyl CoA + NADP+ in the cytosol. R  Hydroxyacyl CoANADP oxidoreductase, encoded by fabG [PP_1914].
- 3 Hydroxy 8 phenyloctanoic acid + ATP + CoA -> 3 Hydroxyphenyloctanoyl CoA + AMP + Diphosphate in the cytosol. R 3 Hydroxyacid Acyl CoA Synthetase  Phenyl C80, encoded by fadD-I [PP_4549] or fadD-II [PP_4550].
- 3 Hydroxyphenyloctanoyl CoA <-> H2O + Phenyl octa 2 enoyl CoA in the cytosol. 3 hydroxyacyl Coa dehydratase   3R  3 hydroxyphenyloctanoyl CoA, encoded by PP_4817 or PP_4552.
- 3 Hydroxyphenyloctanoyl CoA + H2O -> 3 Hydroxy 8 phenyloctanoic acid + CoA + H+ in the cytosol. R hydroxy phenyl acyl CoA thioesterase  Phenyl C80, encoded by tesB [PP_4762].
- 3 Oxophenyloctanoyl CoA + H+ + NADPH <-> 3 Hydroxyphenyloctanoyl CoA + NADP+ in the cytosol. R  Hydroxyacyl CoANADP oxidoreductase, encoded by fabG [PP_1914].
- 3 Hydroxy 7 phenylheptanoic acid + ATP + CoA -> 3 Hydroxyphenylheptanoyl CoA + AMP + Diphosphate in the cytosol. R 3 Hydroxyacid Acyl CoA Synthetase  Phenyl C70, encoded by fadD-I [PP_4549] or fadD-II [PP_4550].
- 3 Hydroxyphenylheptanoyl CoA <-> H2O + Phenyl hepta 2 enoyl CoA in the cytosol. 3 hydroxyacyl Coa dehydratase   3R  3 hydroxyphenylheptanoyl CoA, encoded by PP_4817 or PP_4552.
- 3 Hydroxyphenylheptanoyl CoA + H2O -> 3 Hydroxy 7 phenylheptanoic acid + CoA + H+ in the cytosol. R hydroxy phenyl acyl CoA thioesterase  Phenyl C70, encoded by tesB [PP_4762].
- 3 Oxophenylheptanoyl CoA + H+ + NADPH <-> 3 Hydroxyphenylheptanoyl CoA + NADP+ in the cytosol. R  Hydroxyacyl CoANADP oxidoreductase, encoded by fabG [PP_1914].
- 3 Hydroxy 6 phenylhexanoic acid + ATP + CoA -> 3 Hydroxyphenylhexanoyl CoA + AMP + Diphosphate in the cytosol. R 3 Hydroxyacid Acyl CoA Synthetase  Phenyl C60, encoded by fadD-I [PP_4549] or fadD-II [PP_4550].
- 3 Hydroxyphenylhexanoyl CoA <-> H2O + Phenyl hexa 2 enoyl CoA in the cytosol. 3 hydroxyacyl Coa dehydratase   3R  3 hydroxyphenylhexanoyl CoA, encoded by PP_4817 or PP_4552.
- 3 Hydroxyphenylhexanoyl CoA + H2O -> 3 Hydroxy 6 phenylhexanoic acid + CoA + H+ in the cytosol. R hydroxy phenyl acyl CoA thioesterase  Phenyl C60, encoded by tesB [PP_4762].
- 3 Oxophenylhexanoyl CoA + H+ + NADPH <-> 3 Hydroxyphenylhexanoyl CoA + NADP+ in the cytosol. R  Hydroxyacyl CoANADP oxidoreductase, encoded by fabG [PP_1914].
- 3 Hydroxy 5 phenylpentanoic acic + ATP + CoA -> 3 Hydroxyphenylpentanoyl CoA + AMP + Diphosphate in the cytosol. R 3 Hydroxyacid Acyl CoA Synthetase  Phenyl C50, encoded by fadD-I [PP_4549] or fadD-II [PP_4550].
- 3 Hydroxyphenylpentanoyl CoA <-> H2O + Phenyl pent 2 enoyl CoA in the cytosol. 3 hydroxyacyl Coa dehydratase   3R  3 hydroxyphenylpentanoyl CoA, encoded by PP_4817 or PP_4552.
- 3 Hydroxyphenylpentanoyl CoA + H2O -> 3 Hydroxy 5 phenylpentanoic acic + CoA + H+ in the cytosol. R hydroxy phenyl acyl CoA thioesterase  Phenyl C50, encoded by tesB [PP_4762].
- 3 Oxophenylpentanoyl CoA + H+ + NADPH <-> 3 Hydroxyphenylpentanoyl CoA + NADP+ in the cytosol. R  Hydroxyacyl CoANADP oxidoreductase, encoded by fabG [PP_1914].
- 3 Hydroxyphenylbutanoic acid + ATP + CoA -> 3 Hydroxyphenylbutanoyl CoA + AMP + Diphosphate in the cytosol. R 3 Hydroxyacid Acyl CoA Synthetase  Phenyl C40, encoded by fadD-I [PP_4549] or fadD-II [PP_4550].
- 3 Hydroxyphenylbutanoyl CoA <-> H2O + 4 Phenyl but 2 enoyl CoA in the cytosol. 3 hydroxyacyl Coa dehydratase   3R  3 hydroxyphenylbutanoyl CoA, encoded by PP_4817.
- 3 Hydroxyphenylbutanoyl CoA + H2O -> 3 Hydroxyphenylbutanoic acid + CoA + H+ in the cytosol. R hydroxy phenyl acyl CoA thioesterase  Phenyl C40, encoded by tesB [PP_4762].
- 3 Oxophenylbutanoyl CoA + H+ + NADPH <-> 3 Hydroxyphenylbutanoyl CoA + NADP+ in the cytosol. R  Hydroxyacyl CoANADP oxidoreductase, encoded by fabG [PP_1914].
- 3 Hydroxy 10 phenyldecanoic acid + ATP + CoA -> 3 Hydroxyphenyldecanoyl CoA + AMP + Diphosphate in the cytosol. R 3 Hydroxyacid Acyl CoA Synthetase  Phenyl C100, encoded by fadD-I [PP_4549] or fadD-II [PP_4550].
- 3 Hydroxyphenyldecanoyl CoA <-> H2O + Phenyl deca 2 enoyl CoA in the cytosol. 3 hydroxyacyl Coa dehydratase   3R  3 hydroxyphenyldecanoyl CoA, encoded by PP_4817.
- 3 Hydroxyphenyldecanoyl CoA + H2O -> 3 Hydroxy 10 phenyldecanoic acid + CoA + H+ in the cytosol. R hydroxy phenyl acyl CoA thioesterase  Phenyl C100, encoded by tesB [PP_4762].
- 3 Oxophenyldecanoyl CoA + H+ + NADPH <-> 3 Hydroxyphenyldecanoyl CoA + NADP+ in the cytosol. R  Hydroxyacyl CoANADP oxidoreductase, encoded by fabG [PP_1914].
- 3 hydroxynonanoic acid + ATP + CoA -> 3 Hydroxynonanoyl CoA + AMP + Diphosphate in the cytosol. R 3 Hydroxyacid Acyl CoA Synthetase  C90, encoded by fadD-I [PP_4549] or fadD-II [PP_4550] or PP_0763.
- 3 Hydroxynonanoyl CoA <-> H2O + Nona 2 enoyl CoA in the cytosol. 3 hydroxyacyl Coa dehydratase   3R  3 hydroxynonanoyl CoA, encoded by PP_4817 or PP_4552.
- 3 Hydroxynonanoyl CoA + H2O -> 3 hydroxynonanoic acid + CoA + H+ in the cytosol. R hydroxy acyl CoA thioesterase  C90, encoded by tesB [PP_4762].
- 3 Oxononanoyl CoA + H+ + NADPH <-> 3 Hydroxynonanoyl CoA + NADP+ in the cytosol. 3R  3 Hydroxyacyl CoANADP oxidoreductase, encoded by fabG [PP_1914].
- 3 hydroxyheptanoic acid + ATP + CoA -> 3 Hydroxyheptanoyl CoA + AMP + Diphosphate in the cytosol. R 3 Hydroxyacid Acyl CoA Synthetase  C70, encoded by fadD-I [PP_4549] or fadD-II [PP_4550] or PP_0763.
- 3 Hydroxyheptanoyl CoA <-> H2O + Hep 2 enoyl CoA in the cytosol. 3 hydroxyacyl Coa dehydratase   3R  3 hydroxyheptanoyl CoA, encoded by PP_4817 or PP_4552.
- 3 Hydroxyheptanoyl CoA + H2O -> 3 hydroxyheptanoic acid + CoA + H+ in the cytosol. R hydroxy acyl CoA thioesterase  C70, encoded by tesB [PP_4762].
- 3 oxoheptanoyl CoA + H+ + NADPH <-> 3 Hydroxyheptanoyl CoA + NADP+ in the cytosol. 3R  3 Hydroxyacyl CoANADP oxidoreductase, encoded by fabG [PP_1914].
- 3 Hydroxypentanoic acid + ATP + CoA -> 3 Hydroxpypentoyl CoA + AMP + Diphosphate in the cytosol. R 3 Hydroxyacid Acyl CoA Synthetase  C50, encoded by fadD-I [PP_4549] or fadD-II [PP_4550] or PP_0763.
- 3 Hydroxpypentoyl CoA <-> H2O + Pent-2-enoyl-CoA in the cytosol. 3 hydroxyacyl Coa dehydratase   3R  3 hydroxypentanoyl CoA, encoded by PP_4817 or PP_4552.
- 3 Hydroxpypentoyl CoA + H2O -> 3 Hydroxypentanoic acid + CoA + H+ in the cytosol. R hydroxy acyl CoA thioesterase  C50, encoded by tesB [PP_4762].
- ATP + (R)-3-Hydroxybutanoate + CoA -> (R)-3-Hydroxybutyryl-CoA + AMP + Diphosphate in the cytosol. R 3 Hydroxyacid Acyl CoA Synthetase  C40, encoded by fadD-I [PP_4549] or fadD-II [PP_4550] or PP_0763.
- 3 hydroxyhexanoic acid + ATP + CoA -> (R)-Hydroxyhexanoyl-CoA + AMP + Diphosphate in the cytosol. R 3 Hydroxyacid Acyl CoA Synthetase  C60, encoded by fadD-I [PP_4549] or fadD-II [PP_4550] or PP_0763.
- (R)-Hydroxyhexanoyl-CoA <-> H2O + Trans-Hex-2-enoyl-CoA in the cytosol. 3 hydroxyacyl Coa dehydratase   3R  3 hydroxyhexanoyl CoA, encoded by PP_4552 or PP_4817.
- (R)-Hydroxyhexanoyl-CoA + H2O -> 3 hydroxyhexanoic acid + CoA + H+ in the cytosol. R hydroxy acyl CoA thioesterase  C60, encoded by tesB [PP_4762].
- 3-Oxohexanoyl-CoA + H+ + NADPH <-> (R)-Hydroxyhexanoyl-CoA + NADP+ in the cytosol. 3R  3 Hydroxyacyl CoANADP oxidoreductase (EC 1.1.1.36), encoded by fabG [PP_1914].
- 3 hydroxy 5Z 8Z tetradecedienic acid + ATP + CoA -> 3 hydroxy 5Z 8Z tetradecedienyl CoA + AMP + Diphosphate in the cytosol. R 3 Hydroxyacid Acyl CoA Synthetase  C142, encoded by fadD-I [PP_4549] or fadD-II [PP_4550] or PP_0763.
- 3 hydroxy 5Z 8Z tetradecedienyl CoA <-> H2O + Trans cis cis tetradec 2 5 8 trienoyl CoA in the cytosol. 3 hydroxyacyl Coa dehydratase   3R  3 hydroxy 5Z 8Z  tetradecedienyl CoA, encoded by PP_4817.
- 3 hydroxy 5Z 8Z tetradecedienyl CoA + H2O -> 3 hydroxy 5Z 8Z tetradecedienic acid + CoA + H+ in the cytosol. R hydroxy acyl CoA thioesterase  C142, encoded by tesB [PP_4762].
- 3 oxo 5Z 8Z tetradec dienyl CoA + H+ + NADPH <-> 3 hydroxy 5Z 8Z tetradecedienyl CoA + NADP+ in the cytosol. R  Hydroxyacyl CoANADP oxidoreductase, encoded by fabG [PP_1914].
- 3 hydroxy 5Z tetradecenic acid + ATP + CoA -> 3 hydroxy 5Z tetradecenyl CoA + AMP + Diphosphate in the cytosol. R 3 Hydroxyacid Acyl CoA Synthetase  C141, encoded by fadD-I [PP_4549] or fadD-II [PP_4550] or PP_0763.
- 3 hydroxy 5Z tetradecenyl CoA <-> H2O + Trans cis tetradeca 2 5 dienoyl CoA in the cytosol. 3 hydroxyacyl Coa dehydratase   3R  3 hydroxy  5Z  tetradecenyl CoA, encoded by PP_4817.
- 3 hydroxy 5Z tetradecenyl CoA + H2O -> 3 hydroxy 5Z tetradecenic acid + CoA + H+ in the cytosol. R hydroxy acyl CoA thioesterase  C141, encoded by tesB [PP_4762].
- 3 oxo 5Z tetradecenyl CoA + H+ + NADPH <-> 3 hydroxy 5Z tetradecenyl CoA + NADP+ in the cytosol. R  Hydroxyacyl CoANADP oxidoreductase, encoded by fabG [PP_1914].
- 3 hydroxy cis myristol 7 en + ATP + CoA -> (R)-3-hydroxy-cis-myristol-7-eoyl-CoA + AMP + Diphosphate in the cytosol. R 3 Hydroxyacid Acyl CoA Synthetase  C141, encoded by fadD-I [PP_4549] or fadD-II [PP_4550] or PP_0763.
- (R)-3-hydroxy-cis-myristol-7-eoyl-CoA <-> H2O + Trans cis tetradeca 2 7 dienoyl CoA in the cytosol. 3 hydroxyacyl Coa dehydratase   3R  3 hydroxy  7Z  tetradecenyl CoA, encoded by PP_4817.
- (R)-3-hydroxy-cis-myristol-7-eoyl-CoA + H2O -> 3 hydroxy cis myristol 7 en + CoA + H+ in the cytosol. R hydroxy acyl CoA thioesterase  C141, encoded by tesB [PP_4762].
- 3 oxo 7Z tetradecenyl CoA + H+ + NADPH <-> (R)-3-hydroxy-cis-myristol-7-eoyl-CoA + NADP+ in the cytosol. R  Hydroxyacyl CoANADP oxidoreductase, encoded by fabG [PP_1914].
- 3 Hydroxytetradecanoic acid + ATP + CoA -> (R)-3-hydroxytetradecanoyl-coa + AMP + Diphosphate in the cytosol. R 3 Hydroxyacid Acyl CoA Synthetase  C140, encoded by fadD-I [PP_4549] or fadD-II [PP_4550] or PP_0763.
- (R)-3-hydroxytetradecanoyl-coa <-> H2O + Trans-Tetradec-2-enoyl-CoA in the cytosol. 3 hydroxyacyl Coa dehydratase   3R  3 hydroxytetradecanoyl CoA, encoded by PP_4817.
- (R)-3-hydroxytetradecanoyl-coa + H2O -> 3 Hydroxytetradecanoic acid + CoA + H+ in the cytosol. R hydroxy acyl CoA thioesterase  C140, encoded by tesB [PP_4762].
- 3-Oxotetradecanoyl-CoA + H+ + NADPH <-> (R)-3-hydroxytetradecanoyl-coa + NADP+ in the cytosol. 3R  3 Hydroxyacyl CoANADP oxidoreductase (EC 1.1.1.36), encoded by fabG [PP_1914].
- 3 Hydroxydodecanoic 6 en acid + ATP + CoA -> 3 hydroxy 6Z dodedecenyl CoA + AMP + Diphosphate in the cytosol. R 3 Hydroxyacid Acyl CoA Synthetase  C121d6, encoded by fadD-I [PP_4549] or fadD-II [PP_4550] or PP_0763.
- 3 hydroxy 6Z dodedecenyl CoA <-> Trans cis dodedec 2 6 dienoyl CoA + H2O in the cytosol. 3 hydroxyacyl Coa dehydratase   R  3 hydroxy  6Z  dodedecenyl CoA, encoded by PP_4817.
- 3 hydroxy 6Z dodedecenyl CoA + H2O -> 3 Hydroxydodecanoic 6 en acid + CoA + H+ in the cytosol. R hydroxy acyl CoA thioesterase  C121d6, encoded by tesB [PP_4762].
- 3 oxo 6Z dodedecenyl CoA + H+ + NADPH <-> 3 hydroxy 6Z dodedecenyl CoA + NADP+ in the cytosol. R  Hydroxyacyl CoANADP oxidoreductase, encoded by fabG [PP_1914].
- 3 Hydroxydodecanoic 5 en acid + ATP + CoA -> (R)-Hydroxydodecanoyl-5-en-CoA + AMP + Diphosphate in the cytosol. R 3 Hydroxyacid Acyl CoA Synthetase  C121, encoded by fadD-I [PP_4549] or fadD-II [PP_4550] or PP_0763.
- (R)-Hydroxydodecanoyl-5-en-CoA <-> Trans cis dodedeca 2 5 dienoyl CoA + H2O in the cytosol. 3 hydroxyacyl Coa dehydratase   3R  3 hydroxy  5Z  dodedecenyl CoA, encoded by PP_4817.
- (R)-Hydroxydodecanoyl-5-en-CoA + H2O -> 3 Hydroxydodecanoic 5 en acid + CoA + H+ in the cytosol. R hydroxy acyl CoA thioesterase  C121, encoded by tesB [PP_4762].
- 3 oxo 5Z dodedecenyl CoA + H+ + NADPH <-> (R)-Hydroxydodecanoyl-5-en-CoA + NADP+ in the cytosol. R  Hydroxyacyl CoANADP oxidoreductase, encoded by fabG [PP_1914].
- 3 Hydroxydodecanoic acid + ATP + CoA -> (R)-3-Hydroxydodecanoyl-CoA + AMP + Diphosphate in the cytosol. R 3 Hydroxyacid Acyl CoA Synthetase  C120, encoded by fadD-I [PP_4549] or fadD-II [PP_4550] or PP_0763.
- (R)-3-Hydroxydodecanoyl-CoA <-> Trans-Dodec-2-enoyl-CoA + H2O in the cytosol. 3 hydroxyacyl Coa dehydratase   3R  3 hydroxydodecanoyl CoA, encoded by PP_4817.
- (R)-3-Hydroxydodecanoyl-CoA + H2O -> 3 Hydroxydodecanoic acid + CoA + H+ in the cytosol. R hydroxy acyl CoA thioesterase  C120, encoded by tesB [PP_4762].
- 3-Oxododecanoyl-CoA + H+ + NADPH <-> (R)-3-Hydroxydodecanoyl-CoA + NADP+ in the cytosol. R  Hydroxyacyl CoANADP oxidoreductase, encoded by fabG [PP_1914].
- 3 Hydroxy 4Z decenic acid + ATP + CoA -> 3 Hydroxy 4Z decenoyl CoA + AMP + Diphosphate in the cytosol. R 3 Hydroxyacid Acyl CoA Synthetase  C101, encoded by fadD-I [PP_4549] or fadD-II [PP_4550] or PP_0763.
- 3 Hydroxy 4Z decenoyl CoA <-> 2 trans 4 cis decadienoyl CoA + H2O in the cytosol. 3 hydroxyacyl Coa dehydratase   R  3 hydroxy  4Z  decenyl CoA, encoded by PP_4817.
- 3 Hydroxy 4Z decenoyl CoA + H2O -> 3 Hydroxy 4Z decenic acid + CoA + H+ in the cytosol. R hydroxy phenyl acyl CoA thioesterase  C101, encoded by tesB [PP_4762].
- 3 oxo 4Z decenoyl CoA + H+ + NADPH <-> 3 Hydroxy 4Z decenoyl CoA + NADP+ in the cytosol. 3R  3 Hydroxyacyl CoANADP oxidoreductase, encoded by fabG [PP_1914].
- 3 hydroxydecanoic acid + ATP + CoA -> (R)-Hydroxydecanoyl-CoA + AMP + Diphosphate in the cytosol. R 3 Hydroxyacid Acyl CoA Synthetase  C100, encoded by fadD-I [PP_4549] or fadD-II [PP_4550] or PP_0763.
- (R)-Hydroxydecanoyl-CoA <-> Trans-Dec-2-enoyl-CoA + H2O in the cytosol. 3 hydroxyacyl Coa dehydratase   3R  3 hydroxydecanoyl CoA, encoded by PP_4817.
- (R)-Hydroxydecanoyl-CoA + H2O -> 3 hydroxydecanoic acid + CoA + H+ in the cytosol. R hydroxy acyl CoA thioesterase  C100, encoded by tesB [PP_4762].
- 3-Oxodecanoyl-CoA + H+ + NADPH <-> (R)-Hydroxydecanoyl-CoA + NADP+ in the cytosol. 3R  3 Hydroxyacyl CoANADP oxidoreductase (EC 1.1.1.36), encoded by fabG [PP_1914].
- 3 hydroxyoctanoic acid + ATP + CoA -> (R)-Hydroxyoctanoyl-CoA + AMP + Diphosphate in the cytosol. R 3 Hydroxyacid Acyl CoA Synthetase  C80, encoded by fadD-I [PP_4549] or fadD-II [PP_4550] or PP_0763.
- (R)-Hydroxyoctanoyl-CoA <-> H2O + Trans-Oct-2-enoyl-CoA in the cytosol. 3 hydroxyacyl Coa dehydratase   3R  3 hydroxyoctanoyl CoA, encoded by PP_4552 or PP_4817.
- (R)-Hydroxyoctanoyl-CoA + H2O -> 3 hydroxyoctanoic acid + CoA + H+ in the cytosol. R hydroxy acyl CoA thioesterase  C80, encoded by tesB [PP_4762].
- 3-Oxooctanoyl-CoA + H+ + NADPH <-> (R)-Hydroxyoctanoyl-CoA + NADP+ in the cytosol. 3R  3 Hydroxyacyl CoANADP oxidoreductase (EC 1.1.1.36), encoded by fabG [PP_1914].
- 3 Hydroxy 4 acetylthiobutanyl CoA + H2O -> 3 Hydroxy 4 acetylthiobutanoic acid + CoA + H+ in the cytosol. 3 Hydroxy 4 Acetylthiobutanoyl CoA Hydrolase, encoded by tesB [PP_4762].
- 3 Hydroxyhexadecanoic acid + ATP + CoA -> 3 Hydroxyhexadecanoyl CoA + AMP + Diphosphate in the cytosol. R 3 Hydroxyacid Acyl CoA Synthetase  C160, encoded by PP_0763 or fadD-I [PP_4549] or fadD-II [PP_4550].
- 3 Hydroxyhexadecanoyl CoA <-> H2O + Trans-Hexadec-2-enoyl-CoA in the cytosol. 3 hydroxyacyl Coa dehydratase   3R  3 hydroxyhexadecanoyl CoA, encoded by PP_4817.
- 3 Hydroxyhexadecanoyl CoA + H2O -> 3 Hydroxyhexadecanoic acid + CoA + H+ in the cytosol. R hydroxy acyl CoA thioesterase  C160, encoded by tesB [PP_4762].

Genes: PP_1408, fadD-I, fadD-II, PP_0763, tesB, phaB, phaA, phaC-II, PP_4817, PP_4552, fabG